KBase model GCF_000270285.1: Fructose and mannose metabolism
Organism: Eggerthella sp. YY7918
4 reactions and 4 genes.
The model file names no subsystems; reactions are grouped by the subsystem or pathway that their identifiers have in BiGG, VMH, KEGG or MetaCyc, so a group may be only a fragment of its pathway.

reaction | equation | compartment | EC | gene rule | PMID
GDP-mannose 4,6-hydro-lyase (GDP-4-dehydro-6-deoxy-D-mannose-forming) | GDP-mannose -> H2O + GDP-4-dehydro-D-rhamnose | cytosol | 4.2.1.47 | EGYY_RS03115 | -
GDP-L-fucose:NADP+ 4-oxidoreductase (3,5-epimerizing) | NADP + GDP-L-fucose <-> NADPH + H+ + GDP-4-dehydro-D-rhamnose | cytosol | 1.1.1.271 | EGYY_RS03125 | -
D-Fructose 1-phosphate D-glyceraldehyde-3-phosphate-lyase | D-fructose-1-phosphate <-> Glycerone-phosphate + D-Glyceraldehyde | cytosol | 4.1.2.13 | EGYY_RS05210 | -
L-Rhamnulose-1-phosphate lactaldehyde-lyase | L-Rhamnulose 1-phosphate <-> Glycerone-phosphate + L-Lactaldehyde | cytosol | 4.1.2.19 | EGYY_RS04720 | -

Genes: EGYY_RS03115, EGYY_RS05210, EGYY_RS03125, EGYY_RS04720